Phascolarctobacterium succinatutens YIT 12067 (petemeng/metagenomics-best-practices): Lysine metabolism
Organism: Phascolarctobacterium succinatutens YIT 12067
4 reactions and 4 genes.
The model file names no subsystems; reactions are grouped by the subsystem or pathway that their identifiers have in BiGG, VMH, KEGG or MetaCyc, so a group may be only a fragment of its pathway.

1. L,L-diaminopimelate aminotransferase, EC 2.6.1.83
   LL-2,6-Diaminoheptanedioate + 2-Oxoglutarate ⇌ L-glutamate + Water + proton + 2,3,4,5-Tetrahydrodipicolinate  (cytosol)
   Genes: 626939.3.peg.1242

2. 4-hydroxy-tetrahydrodipicolinate reductase
   4-hydroxy-tetrahydrodipicolinate + proton + Nicotinamide adenine dinucleotide - reduced ⇌ Water + Nicotinamide adenine dinucleotide + 2,3,4,5-Tetrahydrodipicolinate  (cytosol)
   Genes: 626939.3.581.peg

3. 4-hydroxy-tetrahydrodipicolinate synthase
   L-Aspartate 4-semialdehyde + Pyruvate ⇌ 4-hydroxy-tetrahydrodipicolinate + Water + proton  (cytosol)
   Genes: 626939.3.578.peg

4. L-2-Amino-6-oxopimelate conversion to 2,3,4,5-Tetrahydrodipicolinate (spontaneous)
   L-2-Amino-6-oxopimelate → Water + proton + 2,3,4,5-Tetrahydrodipicolinate  (cytosol)
   Genes: 626939.3.1242_12.peg